One subsystem of Bacteroides xylanisolvens SD CC 1b (cgj-tang/MAMBO_MCMC_run), a genome-scale metabolic model of Bacteroides xylanisolvens SD CC 1b: 10 reactions and 21 genes.
The model file names no subsystems; reactions are grouped by the subsystem or pathway that their identifiers have in BiGG, VMH, KEGG or MetaCyc, so a group may be only a fragment of its pathway.

1. Alanine dehydrogenase (EC 1.4.1.1)
   L-alanine + H2O + NAD+ <-> H+ + NADH + Ammonium + pyruvate  (cytosol)
   Genes: 0000000.0.peg.1596 [g94]

2. alanine racemase, EC 5.1.1.1
   L-alanine <-> D-alanine  (cytosol)
   Genes: 702447.3.peg.2377 [g95]

3. D-alanine--D-alanine ligase (EC 6.3.2.4)
   2 D-alanine + ATP -> ADP + D-Alanyl-D-alanine + H+ + phosphate  (cytosol)
   Genes: 0000000.0.peg.1294 [g88]

4. argininosuccinate synthase, reversible, EC 6.3.4.5
   L-aspartate(1-) + ATP + L-citrulline <-> AMP + N(omega)-(L-Arginino)succinate + H+ + Diphosphate  (cytosol)
   Genes: 702447.3.peg.2805 [g125]

5. asparagine synthase (glutamine-hydrolysing), EC 6.3.5.4
   L-aspartate(1-) + ATP + L-glutamine + H2O -> AMP + L-asparagine + L-glutamate(1-) + H+ + Diphosphate  (cytosol)
   Genes: 702447.3.peg.898 [g130]

6. L-Asparagine amidohydrolase Alanine and aspartate metabolism / Cyanoamino acid metabolism / Nitrogen metabolism EC:3.5.1.1 EC:3.5.1.38
   L-asparagine + H2O -> L-aspartate(1-) + Ammonium  (cytosol)
   Genes: 702447.3.peg.1247 [g873] or 702447.3.peg.4145 [g874] or 702447.3.peg.4578 [g875] or 702447.3.peg.872 [g876]

7. asparagine synthetase, EC 6.3.1.1
   L-aspartate(1-) + ATP + Ammonium -> AMP + L-asparagine + H+ + Diphosphate  (cytosol)
   Genes: 702447.3.peg.2 [g131]

8. L-aspartate oxidase, EC 1.4.3.16
   L-aspartate(1-) + H2O + O2 -> Hydrogen peroxide + Ammonium + Oxaloacetate  (cytosol)
   Genes: 0000000.0.peg.4707 [g138]

9. aspartate transaminase, EC 2.6.1.1
   2-Oxoglutarate + L-aspartate(1-) <-> L-glutamate(1-) + Oxaloacetate  (cytosol)
   Genes: 702447.3.peg.1040 [g140] or 702447.3.peg.1301 [g141] or 702447.3.peg.1984 [g142] or 702447.3.peg.2188 [g143] or 702447.3.peg.4021 [g144] or 702447.3.peg.4606 [g145]

10. L-aspartase, EC 4.3.1.1
   L-aspartate(1-) -> Fumarate + Ammonium  (cytosol)
   Genes: 702447.3.peg.4273 [g134] or 702447.3.peg.4407 [g135] or 702447.3.peg.4579 [g136] or 702447.3.peg.4779 [g137]

Subsystem: Alanine and Aspartate Metabolism